Pathway: Pantothenate and CoA biosynthesis - Acidovorax sp. 1608163
KEGG pathway acio00770
Organism: Acidovorax sp. 1608163 (Prokaryotes > Bacteria > Betaproteobacteria > Acidovorax)
Derived from the reference map by orthology, which does not show that the pathway is active here.
Only part of this genome's gene assignments is listed here.
Class: Metabolism > Metabolism of cofactors and vitamins

Coenzyme A biosynthesis, pantothenate => CoA (module M00120, complete in this genome):
(1) Pantothenate => D-4'-Phosphopantothenate. ATP + Pantothenate <=> ADP + D-4'-Phosphopantothenate (R03018, EC 2.7.1.33). Catalysed by type III pantothenate kinase: EAG14_18765.
(2) D-4'-Phosphopantothenate => (R)-4'-Phosphopantothenoyl-L-cysteine. CTP + D-4'-Phosphopantothenate + L-Cysteine <=> CMP + Diphosphate + (R)-4'-Phosphopantothenoyl-L-cysteine (R04231, EC 6.3.2.5). Catalysed by phosphopantothenoylcysteine decarboxylase / phosphopantothenate---cysteine ligase: coaBC (EAG14_05245).
(3) (R)-4'-Phosphopantothenoyl-L-cysteine => Pantetheine 4'-phosphate. (R)-4'-Phosphopantothenoyl-L-cysteine <=> Pantetheine 4'-phosphate + CO2 (R03269, EC 4.1.1.36). Catalysed by phosphopantothenoylcysteine decarboxylase / phosphopantothenate---cysteine ligase: coaBC.
(4) Pantetheine 4'-phosphate <=> Dephospho-CoA. ATP + Pantetheine 4'-phosphate <=> Diphosphate + Dephospho-CoA (R03035, EC 2.7.7.3). Catalysed by pantetheine-phosphate adenylyltransferase: EAG14_15995.
(5) Dephospho-CoA => CoA. ATP + Dephospho-CoA <=> ADP + CoA (R00130, EC 2.7.1.24). Catalysed by dephospho-CoA kinase: EAG14_17280.

Pyrimidine degradation, uracil => beta-alanine, thymine => 3-aminoisobutanoate (module M00046, complete in this genome):
(1) Uracil <=> 5,6-Dihydrouracil. 5,6-Dihydrouracil + NAD+ <=> Uracil + NADH + H+ (R00977, EC 1.3.1.1). Catalysed by dihydropyrimidine dehydrogenase (NAD+) subunit PreT: EAG14_17635; dihydropyrimidine dehydrogenase (NAD+) subunit PreA: preA (EAG14_17630).
(2) 5,6-Dihydrouracil => 3-Ureidopropionate. 5,6-Dihydrouracil + H2O <=> 3-Ureidopropionate (R02269, EC 3.5.2.2). Catalysed by dihydropyrimidinase: hydA (EAG14_17620).
(3) 3-Ureidopropionate => beta-Alanine. 3-Ureidopropionate + H2O <=> beta-Alanine + CO2 + Ammonia (R00905, EC 3.5.1.6). Catalysed by beta-ureidopropionase / N-carbamoyl-L-amino-acid hydrolase: uraD (EAG14_13990), EAG14_17615.
(4) New starting compound: Thymine => (R)-5,6-Dihydrothymine. (R)-5,6-Dihydrothymine + NAD+ <=> Thymine + NADH + H+ (R11026, EC 1.3.1.1). Catalysed by dihydropyrimidine dehydrogenase (NAD+) subunit PreT: EAG14_17635; dihydropyrimidine dehydrogenase (NAD+) subunit PreA: preA.
(5) (R)-5,6-Dihydrothymine => (R)-3-Ureidoisobutyrate. (R)-5,6-Dihydrothymine + H2O <=> (R)-3-Ureidoisobutyrate (R03055, EC 3.5.2.2). Catalysed by dihydropyrimidinase: hydA.
(6) (R)-3-Ureidoisobutyrate => (R)-3-Amino-2-methylpropanoate. (R)-3-Ureidoisobutyrate + H2O <=> (R)-3-Amino-2-methylpropanoate + CO2 + Ammonia (R04666, EC 3.5.1.6). Catalysed by beta-ureidopropionase / N-carbamoyl-L-amino-acid hydrolase: uraD, EAG14_17615.

Pantothenate biosynthesis, valine/L-aspartate => pantothenate (module M00119, partly present):
(1) L-Valine <=> 3-Methyl-2-oxobutanoic acid. L-Valine + 2-Oxoglutarate <=> 3-Methyl-2-oxobutanoic acid + L-Glutamate (R01214, EC 2.6.1.42). Catalysed by branched-chain amino acid aminotransferase: EAG14_20580.
(2) 3-Methyl-2-oxobutanoic acid => 2-Dehydropantoate. 5,10-Methylenetetrahydrofolate + 3-Methyl-2-oxobutanoic acid + H2O <=> Tetrahydrofolate + 2-Dehydropantoate (R01226, EC 2.1.2.11). Catalysed by 3-methyl-2-oxobutanoate hydroxymethyltransferase: panB (EAG14_14740).
(3) 2-Dehydropantoate <=> (R)-Pantoate. (R)-Pantoate + NADP+ <=> 2-Dehydropantoate + NADPH + H+ (R02472, EC 1.1.1.169). Catalysed by 2-dehydropantoate 2-reductase: EAG14_04500, EAG14_20600.
(4) New starting compound: L-Aspartate => beta-Alanine. Reaction R00489.
(5) (R)-Pantoate + beta-Alanine => Pantothenate. ATP + (R)-Pantoate + beta-Alanine <=> AMP + Diphosphate + Pantothenate (R02473, EC 6.3.2.1). Catalysed by pantoate--beta-alanine ligase: EAG14_14745.

Further reactions:
3-Aminopropanal => beta-Alanine. 3-Aminopropanal + NAD+ + H2O <=> beta-Alanine + NADH + H+ (R00904, EC 1.2.1.3). Catalysed by aldehyde dehydrogenase (NAD+): EAG14_08570, EAG14_12380.
CoA + Apo-[acyl-carrier protein] => Acyl-carrier protein + Adenosine 3',5'-bisphosphate. CoA + Apo-[acyl-carrier protein] <=> Adenosine 3',5'-bisphosphate + Acyl-carrier protein (R01625, EC 2.7.8.7). Catalysed by holo-[acyl-carrier protein] synthase: EAG14_16585.
Pyruvate => (S)-2-Acetolactate. (S)-2-Acetolactate + CO2 <=> 2 Pyruvate (R00226, EC 2.2.1.6). Catalysed by acetolactate synthase I/II/III large subunit: EAG14_08655, EAG14_16775; acetolactate synthase I/III small subunit: ilvN (EAG14_08660).
(S)-2-Acetolactate => (R)-2,3-Dihydroxy-3-methylbutanoate. (R)-2,3-Dihydroxy-3-methylbutanoate + NADP+ <=> (S)-2-Acetolactate + NADPH + H+ (R04439, EC 1.1.1.86). Catalysed by ketol-acid reductoisomerase: ilvC (EAG14_08665).
(R)-2,3-Dihydroxy-3-methylbutanoate => 3-Methyl-2-oxobutanoic acid. (R)-2,3-Dihydroxy-3-methylbutanoate <=> 3-Methyl-2-oxobutanoic acid + H2O (R04441, EC 4.2.1.9). Catalysed by dihydroxy-acid dehydratase: EAG14_07835.
Pantetheine => Pantetheine 4'-phosphate. ATP + Pantetheine <=> ADP + Pantetheine 4'-phosphate (R02971, EC 2.7.1.33). Catalysed by type III pantothenate kinase: EAG14_18765.
N-((R)-Pantothenoyl)-L-cysteine => (R)-4'-Phosphopantothenoyl-L-cysteine. ATP + N-((R)-Pantothenoyl)-L-cysteine <=> ADP + (R)-4'-Phosphopantothenoyl-L-cysteine (R04391, EC 2.7.1.33). Catalysed by type III pantothenate kinase: EAG14_18765.

Modules complete in this genome:
Valine/isoleucine biosynthesis, pyruvate => valine / 2-oxobutanoate => isoleucine (M00019)
Pyrimidine degradation, uracil => beta-alanine, thymine => 3-aminoisobutanoate (M00046)
Coenzyme A biosynthesis, pantothenate => CoA (M00120)
